Mergem of draft translated to metanetx (mergem v1.1.0) (natJimenez/eukaryo_methods): guanosine nucleotides degradation II
Organism: an organism or community that the file does not name
3 reactions and 23 genes.
The model file names no subsystems; reactions are grouped by the subsystem or pathway that their identifiers have in BiGG, VMH, KEGG or MetaCyc, so a group may be only a fragment of its pathway.

reaction | equation | compartment | EC | gene rule | PMID
guanine deaminase | H+ + H2O + guanine -> ammonium + xanthine | cytosol | - | gp_EGW__ONE____TWO____SIX____THREE____EIGHT______FOUR____SIX______ONE__ or gp_EGW__ONE____ZERO____ONE____EIGHT____ZERO______FOUR____SIX______ONE__ | -
xanthine:NAD+ oxidoreductase | xanthine + NAD+ + H2O <-> urate + NADH + H+ | cytosol | - | gp_EGV__NINE____NINE____FOUR____FIVE____ONE______FOUR____SIX______ONE__ or gp_EGW__ZERO____NINE____TWO____NINE____THREE______FOUR____SIX______ONE__ or gp_EGW__ONE____ONE____NINE____SEVEN____EIGHT______FOUR____SIX______ONE__ or gp_EGV__NINE____NINE____FOUR____FIVE____ZERO______FOUR____SIX______ONE__ or gp_EGW__ONE____ONE____NINE____SEVEN____SEVEN______FOUR____SIX______ONE__ or gp_EGV__NINE____TWO____ONE____SEVEN____SIX______FOUR____SIX______ONE__ | -
guanosine-5'-phosphate phosphohydrolase | GMP + H2O -> guanosine + phosphate | cytosol | - | gp_EGW__ONE____ZERO____NINE____FIVE____SIX______FOUR____SIX______ONE__ or gp_EGW__ZERO____ZERO____ONE____TWO____THREE______FOUR____SIX______ONE__ or gp_EGW__ZERO____EIGHT____ZERO____TWO____FOUR______FOUR____SIX______ONE__ or gp_EGV__NINE____NINE____SEVEN____EIGHT____NINE______FOUR____SIX______ONE__ or gp_EGV__NINE____TWO____THREE____FIVE____NINE______FOUR____SIX______ONE__ or gp_EGW__ZERO____SEVEN____THREE____TWO____SIX______FOUR____SIX______ONE__ or gp_EGW__ZERO____FIVE____SIX____FIVE____TWO______FOUR____SIX______ONE__ or gp_EGV__NINE____EIGHT____NINE____FIVE____ZERO______FOUR____SIX______ONE__ or gp_EGW__ZERO____TWO____SEVEN____THREE____SIX______FOUR____SIX______ONE__ or gp_EGV__NINE____ONE____SIX____THREE____NINE______FOUR____SIX______ONE__ or gp_EGW__ZERO____TWO____SEVEN____THREE____SEVEN______FOUR____SIX______ONE__ or gp_EGW__ZERO____NINE____SEVEN____ZERO____FOUR______FOUR____SIX______ONE__ or gp_EGV__NINE____FOUR____FIVE____ZERO____SEVEN______FOUR____SIX______ONE__ or gp_EGV__NINE____TWO____FIVE____SEVEN____NINE______FOUR____SIX______ONE__ or gp_EGW__ZERO____THREE____NINE____FOUR____TWO______FOUR____SIX______ONE__ | -

Genes: gp_EGW__ONE____TWO____SIX____THREE____EIGHT______FOUR____SIX______ONE__, gp_EGW__ONE____ZERO____ONE____EIGHT____ZERO______FOUR____SIX______ONE__, gp_EGW__ONE____ZERO____NINE____FIVE____SIX______FOUR____SIX______ONE__, gp_EGW__ZERO____ZERO____ONE____TWO____THREE______FOUR____SIX______ONE__, gp_EGW__ZERO____EIGHT____ZERO____TWO____FOUR______FOUR____SIX______ONE__, gp_EGV__NINE____NINE____SEVEN____EIGHT____NINE______FOUR____SIX______ONE__, gp_EGV__NINE____TWO____THREE____FIVE____NINE______FOUR____SIX______ONE__, gp_EGW__ZERO____SEVEN____THREE____TWO____SIX______FOUR____SIX______ONE__, gp_EGW__ZERO____FIVE____SIX____FIVE____TWO______FOUR____SIX______ONE__, gp_EGV__NINE____EIGHT____NINE____FIVE____ZERO______FOUR____SIX______ONE__, gp_EGW__ZERO____TWO____SEVEN____THREE____SIX______FOUR____SIX______ONE__, gp_EGV__NINE____ONE____SIX____THREE____NINE______FOUR____SIX______ONE__, gp_EGW__ZERO____TWO____SEVEN____THREE____SEVEN______FOUR____SIX______ONE__, gp_EGW__ZERO____NINE____SEVEN____ZERO____FOUR______FOUR____SIX______ONE__, gp_EGV__NINE____FOUR____FIVE____ZERO____SEVEN______FOUR____SIX______ONE__, gp_EGV__NINE____TWO____FIVE____SEVEN____NINE______FOUR____SIX______ONE__, gp_EGW__ZERO____THREE____NINE____FOUR____TWO______FOUR____SIX______ONE__, gp_EGV__NINE____NINE____FOUR____FIVE____ONE______FOUR____SIX______ONE__, gp_EGW__ZERO____NINE____TWO____NINE____THREE______FOUR____SIX______ONE__, gp_EGW__ONE____ONE____NINE____SEVEN____EIGHT______FOUR____SIX______ONE__, gp_EGV__NINE____NINE____FOUR____FIVE____ZERO______FOUR____SIX______ONE__, gp_EGW__ONE____ONE____NINE____SEVEN____SEVEN______FOUR____SIX______ONE__, gp_EGV__NINE____TWO____ONE____SEVEN____SIX______FOUR____SIX______ONE__